AGORA2 Salmonella enterica subsp enterica serovar Mbandaka str 2009K 0807: Inositol phosphate metabolism
Organism: Salmonella enterica subsp enterica serovar Mbandaka str 2009K 0807
12 reactions and 14 genes.

1. D-2,3-Dikety 4-deoxy-epi-inisitol dehydratase, EC 3.7.1.22
   D-2,3-Diketo 4-deoxy-epi-inositol + H2O => 5-Deoxy glucuronic acid + H+  (cytosol)
   Genes: WP_001098914.1 or SEEM1958_RS09585
   MetaNetX MNXR75503

2. 1-Phosphatidyl-1D-Myo-Inositol-3, 4-Bisphosphate 4-Phosphohydrolase, EC 3.1.3.66
   H2O + 1-phosphatidyl-1D-myo-inositol 3,4-bisphosphate(5-) => 1-phosphatidyl-1D-myo-inositol 3-phosphate(3-) + phosphate  (cytosol)
   Genes: SEEM1958_RS21320
   Rhea 17196; KEGG R07299

3. Phosphatidylinositol-3, 4, 5-Trisphosphate 3-Phosphatase, EC 3.1.3.67
   H2O + 1-phosphatidyl-1D-myo-inositol 3,4-bisphosphate(5-) => 1-phosphatidyl-1D-myo-inositol 4-phosphate(3-) + phosphate  (cytosol)
   Genes: WP_000106854.1

4. ATP:1-phosphatidyl-1D-myo-inositol-4-phosphate 5-phosphotransferase
   ATP + 1-phosphatidyl-1D-myo-inositol 4-phosphate(3-) <=> ADP + H+ + phosphatidylinositol 4,5-bisphosphate  (cytosol)
   Genes: WP_000983569.1 or WP_000818621.1

5. Phosphatidylinositol-3,4,5-trisphosphate 3-phosphohydrolase
   H2O + 1-phosphatidyl-1D-myo-inositol 3,4,5-trisphosphate(7-) <=> phosphatidylinositol 4,5-bisphosphate + phosphate  (cytosol)
   Genes: WP_023218556.1

6. Inositol-1, 3-Bisphosphate 3-Phosphatase, EC 3.1.3.64
   H2O + 1D-myo-Inositol 1,3-bisphosphate => 1D-myo-inositol 1-phosphate(2-) + phosphate  (cytosol)
   Genes: WP_000106854.1
   MetaNetX MNXR101563

7. Myo-Inositol 1-Phosphatase, EC 3.1.3.25
   H2O + 1D-myo-inositol 1-phosphate(2-) => myo-inositol + phosphate  (cytosol)
   Genes: SEEM1958_RS06850
   Rhea 27673; KEGG R01185; MetaNetX MNXR101570

8. Inositol-1, 4, 5-Trisphosphate 3-Kinase
   ATP + 1D-myo-inositol 1,4,5-trisphosphate(6-) => ADP + H+ + 1D-myo-inositol 1,3,4,5-tetrakisphosphate(8-)  (cytosol)
   Genes: SEEM1958_RS15455 or WP_000561699.1
   MetaNetX MNXR101564

9. Inositol-3, 4-Bisphosphate 4-Phosphatase, EC 3.1.3.66
   H2O + 1D-myo-Inositol 3,4-bisphosphate => 1D-myo-inositol 3-phosphate(2-) + phosphate  (cytosol)
   Genes: SEEM1958_RS21320
   MetaNetX MNXR100776

10. Myo-Inositol 3-Phosphatase, EC 3.1.3.25
   H2O + 1D-myo-inositol 3-phosphate(2-) => myo-inositol + phosphate  (cytosol)
   Genes: SEEM1958_RS06850
   Rhea 30742; KEGG R01187; MetaNetX MNXR101574

11. Myo-Inositol 4-Phosphatase, EC 3.1.3.25
   H2O + 1D-myo-inositol 4-phosphate(2-) => myo-inositol + phosphate  (cytosol)
   Genes: SEEM1958_RS06850
   Rhea 30738; KEGG R01186; MetaNetX MNXR101579

12. myo-Inositol-hexakisphosphate 6-phosphohydrolase
   H2O + myo-inositol hexakisphosphate(12-) <=> myo-inositol 1,3,4,5,6-pentakisphosphate(10-) + phosphate  (cytosol)
   Genes: SEEM1958_RS08675 or SEEM1958_RS20535 or SEEM1958_RS20530 or WP_001132983.1